Squalene and cholesterol synthesis in Salmonella enterica subsp enterica serovar Typhimurium str ST1660 06
Subsystem of AGORA2 Salmonella enterica subsp enterica serovar Typhimurium str ST1660 06, a genome-scale metabolic model of Salmonella enterica subsp enterica serovar Typhimurium str ST1660 06, version 2.01. It holds 4 reactions and 7 genes.

1. Diphosphomevalonate Decarboxylase, Cytosol (DPMVDc)
   (R)-5-Diphosphomevalonate + ATP → ADP + CO2 + Isopentenyl diphosphate + phosphate  (cytosol)
   Genes: WP_000137623.1

2. Isopentenyl-Diphosphate D-Isomerase (IPDDI), EC 5.3.3.2
   Isopentenyl diphosphate ⇌ Dimethylallyl diphosphate  (cytosol)
   Genes: WP_000133994.1 or AX02_RS20255

3. (2E,6E)-farnesyl-diphosphate diphosphate-lyase(alpha-farnesene-forming) (FDPDPL)
   Farnesyl diphosphate ⇌ alpha-Farnesene + Diphosphate  (cytosol)
   Genes: WP_000918456.1 or AX02_RS16705

4. Mevalonate Kinase (ATP) Cytosol (MEVK1c)
   ATP + (R)-mevalonate → (R)-5-phosphonatomevalonate(3-) + ADP + H+  (cytosol)
   Genes: WP_001219277.1 or AX02_RS00980